# Biosynthesis of cofactors - Rhodococcus koreensis (part 2 of 2)
KEGG pathway rko01240
Organism: Rhodococcus koreensis (Prokaryotes > Bacteria > Actinomycetota > Rhodococcus)
Projected from a reference pathway through KEGG orthologs, so not all of it need apply to this organism.

[Tetrahydrofolate biosynthesis, mediated by ribA and trpF, GTP => THF (module M00840, partly present)]
(5) 6-(Hydroxymethyl)-7,8-dihydropterin => 6-Hydroxymethyl-7,8-dihydropterin diphosphate. ATP + 6-(Hydroxymethyl)-7,8-dihydropterin <=> AMP + 6-Hydroxymethyl-7,8-dihydropterin diphosphate (R03503, EC 2.7.6.3). Catalysed by 2-amino-4-hydroxy-6-hydroxymethyldihydropteridine diphosphokinase: folK (JWS14_23850).
(6) From the product of step 4: 6-(Hydroxymethyl)-7,8-dihydropterin => Dihydropteroate. 6-(Hydroxymethyl)-7,8-dihydropterin + 4-Aminobenzoate <=> Dihydropteroate + H2O (R03066, EC 2.5.1.15). Catalysed by dihydropteroate synthase: folP (JWS14_09340), folP (JWS14_23840), folP (JWS14_32590).
(7) From the product of step 5: 6-Hydroxymethyl-7,8-dihydropterin diphosphate => Dihydropteroate. 6-Hydroxymethyl-7,8-dihydropterin diphosphate + 4-Aminobenzoate <=> Diphosphate + Dihydropteroate (R03067, EC 2.5.1.15). Catalysed by dihydropteroate synthase: folP.
(8) Dihydropteroate => Dihydrofolate. ATP + Dihydropteroate + L-Glutamate <=> ADP + Orthophosphate + Dihydrofolate (R02237, EC 6.3.2.12, 6.3.2.17). Catalysed by dihydrofolate synthase / folylpolyglutamate synthase: JWS14_06810, JWS14_16810.
(9) Dihydrofolate <=> Tetrahydrofolate. Tetrahydrofolate + NAD+ <=> Dihydrofolate + NADH + H+ (R00936, EC 1.5.1.3). Catalysed by dihydrofolate reductase: JWS14_11725. Alternatively: Tetrahydrofolate + NADP+ <=> Dihydrofolate + NADPH + H+ (R00939, EC 1.5.1.3). Catalysed by dihydrofolate reductase: JWS14_11725.

[De novo pyrimidine biosynthesis, glutamine (+ PRPP) => UMP (module M00051, partly present)]
(1) L-Glutamine => Carbamoyl phosphate. 2 ATP + L-Glutamine + HCO3- + H2O <=> 2 ADP + Orthophosphate + L-Glutamate + Carbamoyl phosphate (R00575, EC 6.3.5.5). Catalysed by carbamoyl-phosphate synthase large subunit: carB (JWS14_37440); carbamoyl-phosphate synthase small subunit: carA (JWS14_37435).
(2) Carbamoyl phosphate => N-Carbamoyl-L-aspartate. Carbamoyl phosphate + L-Aspartate <=> Orthophosphate + N-Carbamoyl-L-aspartate (R01397, EC 2.1.3.2). Catalysed by aspartate carbamoyltransferase catalytic subunit: JWS14_37420.
(3) N-Carbamoyl-L-aspartate => (S)-Dihydroorotate. (S)-Dihydroorotate + H2O <=> N-Carbamoyl-L-aspartate (R01993, EC 3.5.2.3). Catalysed by dihydroorotase: JWS14_37425.
(4) (S)-Dihydroorotate => Orotate. (S)-Dihydroorotate + Quinone <=> Orotate + Hydroquinone (R01868, EC 1.3.5.2). Catalysed by dihydroorotate dehydrogenase: JWS14_04655.
(5) Orotate + 5-Phospho-alpha-D-ribose 1-diphosphate => Orotidine 5'-phosphate. Orotidine 5'-phosphate + Diphosphate <=> Orotate + 5-Phospho-alpha-D-ribose 1-diphosphate (R01870, EC 2.4.2.10). Catalysed by orotate phosphoribosyltransferase: JWS14_30230.
(6) Orotidine 5'-phosphate => UMP. Orotidine 5'-phosphate <=> UMP + CO2 (R00965, EC 4.1.1.23). Catalysed by orotidine-5'-phosphate decarboxylase: pyrF (JWS14_37445).

[Thiamine biosynthesis, prokaryotes, AIR (+ DXP/glycine) => TMP/TPP (module M00895, partly present)]
(1) Sulfur-carrier protein => Adenylyl-[sulfur-carrier protein]. Reaction R07459. No gene is listed for this step.
(2) Adenylyl-[sulfur-carrier protein] => Thiocarboxy-[sulfur-carrier protein]. Reaction R07461. No gene is listed for this step.
(3) New starting compound: Glycine => Iminoglycine. Glycine + Oxygen <=> Iminoglycine + Hydrogen peroxide (R07463, EC 1.4.3.19). Catalysed by glycine oxidase: thiO (JWS14_11440).
(4) 1-Deoxy-D-xylulose 5-phosphate + Iminoglycine + Thiocarboxy-[sulfur-carrier protein] => 2-[(2R,5Z)-2-Carboxy-4-methylthiazol-5(2H)-ylidene]ethyl phosphate. 1-Deoxy-D-xylulose 5-phosphate + Iminoglycine + Thiocarboxy-[sulfur-carrier protein] <=> 2-[(2R,5Z)-2-Carboxy-4-methylthiazol-5(2H)-ylidene]ethyl phosphate + Sulfur-carrier protein + 2 H2O (R10247, EC 2.8.1.10). Catalysed by thiazole synthase: JWS14_11430, JWS14_19095.
(5) 2-[(2R,5Z)-2-Carboxy-4-methylthiazol-5(2H)-ylidene]ethyl phosphate => 2-(2-Carboxy-4-methylthiazol-5-yl)ethyl phosphate. Reaction R09977. No gene is listed for this step.
(6) New starting compound: Aminoimidazole ribotide => 4-Amino-2-methyl-5-(phosphooxymethyl)pyrimidine. Aminoimidazole ribotide + S-Adenosyl-L-methionine <=> 4-Amino-2-methyl-5-(phosphooxymethyl)pyrimidine + 5'-Deoxyadenosine + L-Methionine + Formate + CO (R03472, EC 4.1.99.17). Catalysed by phosphomethylpyrimidine synthase: thiC (JWS14_11400).
(7) 4-Amino-2-methyl-5-(phosphooxymethyl)pyrimidine => 4-Amino-5-hydroxymethyl-2-methylpyrimidine diphosphate. ATP + 4-Amino-2-methyl-5-(phosphooxymethyl)pyrimidine <=> ADP + 4-Amino-5-hydroxymethyl-2-methylpyrimidine diphosphate (R04509, EC 2.7.4.7). Catalysed by hydroxymethylpyrimidine/phosphomethylpyrimidine kinase: thiD (JWS14_11405).
(8) 4-Amino-5-hydroxymethyl-2-methylpyrimidine diphosphate + 2-(2-Carboxy-4-methylthiazol-5-yl)ethyl phosphate => Thiamin monophosphate. 4-Amino-5-hydroxymethyl-2-methylpyrimidine diphosphate + 2-(2-Carboxy-4-methylthiazol-5-yl)ethyl phosphate <=> Thiamin monophosphate + Diphosphate + CO2 (R10712, EC 2.5.1.3). Catalysed by thiamine-phosphate pyrophosphorylase: JWS14_11445.
(9) Thiamin monophosphate => Thiamin diphosphate. ATP + Thiamin monophosphate <=> ADP + Thiamin diphosphate (R00617, EC 2.7.4.16). Catalysed by thiamine-monophosphate kinase: JWS14_35295.

[NAD biosynthesis, tryptophan => quinolinate => NAD (module M00912, partly present)]
(1) L-Tryptophan => L-Formylkynurenine. L-Tryptophan + Oxygen <=> L-Formylkynurenine (R00678, EC 1.13.11.11). Catalysed by tryptophan 2,3-dioxygenase: JWS14_09135.
(2) L-Formylkynurenine => L-Kynurenine. Reaction R01959. No gene is listed for this step.
(3) L-Kynurenine => 3-Hydroxy-L-kynurenine. Reaction R01960. No gene is listed for this step.
(4) 3-Hydroxy-L-kynurenine => 3-Hydroxyanthranilate. 3-Hydroxy-L-kynurenine + H2O <=> 3-Hydroxyanthranilate + L-Alanine (R02668, EC 3.7.1.3). Catalysed by kynureninase: JWS14_09130.
(5) 3-Hydroxyanthranilate => 2-Amino-3-carboxymuconate semialdehyde. Reaction R02665. No gene is listed for this step.
(6) 2-Amino-3-carboxymuconate semialdehyde => Quinolinate. Quinolinate + H2O <=> 2-Amino-3-carboxymuconate semialdehyde (R04293). Non-enzymatic.
(7) Quinolinate => Nicotinate D-ribonucleotide. Reaction R03348 (JWS14_05380), as in step 3 of module M00115.
(8) Nicotinate D-ribonucleotide => Deamino-NAD+. Reaction R03005 (JWS14_06710), as in step 4 of module M00115.
(9) Deamino-NAD+ => NAD+. Reaction R00189 (nadE), as in step 5 of module M00115.

[Molybdenum cofactor biosynthesis, GTP => molybdenum cofactor (module M00880, partly present)]
(1) GTP => (8S)-3',8-Cyclo-7,8-dihydroguanosine 5'-triphosphate. GTP + S-Adenosyl-L-methionine + Reduced acceptor <=> (8S)-3',8-Cyclo-7,8-dihydroguanosine 5'-triphosphate + 5'-Deoxyadenosine + L-Methionine + Acceptor (R09394, EC 4.1.99.22). Catalysed by GTP 3',8-cyclase: moaA (JWS14_16670), moaA (JWS14_34895), moaA (JWS14_44765).
(2) (8S)-3',8-Cyclo-7,8-dihydroguanosine 5'-triphosphate => Precursor Z. (8S)-3',8-Cyclo-7,8-dihydroguanosine 5'-triphosphate + H2O <=> Precursor Z + Diphosphate (R11372, EC 4.6.1.17). Catalysed by cyclic pyranopterin monophosphate synthase: JWS14_34885.
(3) Precursor Z => Molybdopterin. Precursor Z + 2 Thiocarboxy-[sulfur-carrier protein] <=> Molybdopterin + 2 Sulfur-carrier protein (R09395, EC 2.8.1.12). Catalysed by molybdopterin synthase catalytic subunit: JWS14_34880, JWS14_44770.
(4) Molybdopterin => Adenylated molybdopterin. Reaction R09726. No gene is listed for this step.
(5) Adenylated molybdopterin => Molybdoenzyme molybdenum cofactor. Adenylated molybdopterin + Molybdate <=> Molybdoenzyme molybdenum cofactor + AMP + H2O (R09735, EC 2.10.1.1). Catalysed by molybdopterin molybdotransferase: JWS14_30850, JWS14_34890.

[C1-unit interconversion, prokaryotes (module M00140, partly present)]
(1) Tetrahydrofolate => 5,10-Methylenetetrahydrofolate. 5,10-Methylenetetrahydrofolate + Glycine + H2O <=> Tetrahydrofolate + L-Serine (R00945, EC 2.1.2.1). Catalysed by glycine hydroxymethyltransferase: JWS14_09315, JWS14_15255, JWS14_16780, JWS14_32030, JWS14_48115.
(2) 5,10-Methylenetetrahydrofolate <=> 5,10-Methenyltetrahydrofolate. 5,10-Methylenetetrahydrofolate + NADP+ <=> 5,10-Methenyltetrahydrofolate + NADPH (R01220, EC 1.5.1.5). Catalysed by methylenetetrahydrofolate dehydrogenase (NADP+) / methenyltetrahydrofolate cyclohydrolase: JWS14_16690, JWS14_16750, JWS14_33920, JWS14_41745.
(3) 5,10-Methenyltetrahydrofolate <=> 10-Formyltetrahydrofolate. 5,10-Methenyltetrahydrofolate + H2O <=> 10-Formyltetrahydrofolate + H+ (R01655, EC 3.5.4.9). Catalysed by methylenetetrahydrofolate dehydrogenase (NADP+) / methenyltetrahydrofolate cyclohydrolase: JWS14_16690, JWS14_16750, JWS14_33920, JWS14_41745; methenyltetrahydrofolate cyclohydrolase: JWS14_16745.
(4) 10-Formyltetrahydrofolate => Tetrahydrofolate. Reaction R00943. No gene is listed for this step.

[Further reactions]
  Cobalt-sirohydrochlorin => Cobalt-factor III. Cobalt-sirohydrochlorin + S-Adenosyl-L-methionine <=> Cobalt-factor III + S-Adenosyl-L-homocysteine (R05808, EC 2.1.1.151). Catalysed by precorrin-2 C20-methyltransferase / precorrin-3B C17-methyltransferase: JWS14_01535.
  Cobalt-precorrin 4 => Cobalt-precorrin 5A. Cobalt-precorrin 4 + S-Adenosyl-L-methionine <=> Cobalt-precorrin 5A + S-Adenosyl-L-homocysteine (R05810, EC 2.1.1.271). Catalysed by precorrin-4/cobalt-precorrin-4 C11-methyltransferase: cobM.
  Cobalt-precorrin 5A => Cobalt-precorrin 5B. Cobalt-precorrin 5A + H2O <=> Cobalt-precorrin 5B + Acetaldehyde (R07772, EC 3.7.1.12). Catalysed by cobalt-precorrin 5A hydrolase: JWS14_35805.
  Cobalt-precorrin 6 => Cobalt-dihydro-precorrin 6. Cobalt-precorrin 6 + NADH + H+ <=> Cobalt-dihydro-precorrin 6 + NAD+ (R05812, EC 1.3.1.106). Catalysed by precorrin-6A/cobalt-precorrin-6A reductase: JWS14_04340.
  Cobalt-dihydro-precorrin 6 => Cobalt-precorrin 7. Cobalt-dihydro-precorrin 6 + S-Adenosyl-L-methionine <=> Cobalt-precorrin 7 + S-Adenosyl-L-homocysteine + CO2 (R07774, EC 2.1.1.196). Catalysed by precorrin-6B C5,15-methyltransferase / cobalt-precorrin-6B C5,C15-methyltransferase: cbiE.
  Cobalt-precorrin 7 => Cobalt-precorrin 8. Cobalt-precorrin 7 + S-Adenosyl-L-methionine <=> Cobalt-precorrin 8 + S-Adenosyl-L-homocysteine (R07775, EC 2.1.1.289). Catalysed by precorrin-6B C5,15-methyltransferase / cobalt-precorrin-6B C5,C15-methyltransferase: cbiE.
  Cobalt-precorrin 8 <=> Cobyrinate (R05814, EC 5.4.99.60). Catalysed by precorrin-8X/cobalt-precorrin-8 methylmutase: JWS14_01530.
  Cobyrinate => Cob(II)yrinate a,c diamide. Cobyrinate + 2 L-Glutamine + 2 ATP + 2 H2O <=> Cob(II)yrinate a,c diamide + 2 L-Glutamate + 2 ADP + 2 Orthophosphate (R05815, EC 6.3.5.11). Catalysed by cobyrinic acid a,c-diamide synthase: JWS14_35800.
  3-Ketoglutaryl-[acp] methyl ester => 3-Hydroxyglutaryl-[acp] methyl ester. 3-Ketoglutaryl-[acp] methyl ester + NADPH + H+ <=> 3-Hydroxyglutaryl-[acp] methyl ester + NADP+ (R10116, EC 1.1.1.100). Catalysed by 3-oxoacyl-[acyl-carrier protein] reductase: JWS14_00290, fabG (JWS14_02580), JWS14_02710, JWS14_02720, JWS14_08295, JWS14_08765, JWS14_10845, JWS14_12160, fabG (JWS14_12190), JWS14_14305, fabG (JWS14_14500), JWS14_14980, fabG (JWS14_15945), JWS14_17030, JWS14_17710, JWS14_18440, JWS14_19005, JWS14_24195, JWS14_27070, JWS14_28490, JWS14_29430, fabG (JWS14_29440), JWS14_38840, JWS14_40220, JWS14_42115, JWS14_42390, JWS14_43850, JWS14_44160, JWS14_44795, JWS14_45010, fabG (JWS14_45445), JWS14_45970, JWS14_46055, JWS14_46125, fabG (JWS14_46480).
  3-Ketopimeloyl-[acp] methyl ester => 3-Hydroxypimeloyl-[acp] methyl ester. 3-Ketopimeloyl-[acp] methyl ester + NADPH + H+ <=> 3-Hydroxypimeloyl-[acp] methyl ester + NADP+ (R10120, EC 1.1.1.100). Catalysed by 3-oxoacyl-[acyl-carrier protein] reductase: JWS14_00290, fabG, JWS14_02710, JWS14_02720, JWS14_08295, JWS14_08765, JWS14_10845, JWS14_12160, JWS14_14305, JWS14_14980, JWS14_17030, JWS14_17710, JWS14_18440, JWS14_19005, JWS14_24195, JWS14_27070, JWS14_28490, JWS14_29430, JWS14_38840, JWS14_40220, JWS14_42115, JWS14_42390, JWS14_43850, JWS14_44160, JWS14_44795, JWS14_45010, JWS14_45970, JWS14_46055, JWS14_46125.
  2-Polyprenyl-6-hydroxyphenol => 2-Polyprenyl-6-methoxyphenol. 2-Polyprenyl-6-hydroxyphenol + S-Adenosyl-L-methionine <=> 2-Polyprenyl-6-methoxyphenol + S-Adenosyl-L-homocysteine (R08769, EC 2.1.1.222). Catalysed by 2-polyprenyl-6-hydroxyphenyl methylase / 3-demethylubiquinone-9 3-methyltransferase: ubiG (JWS14_28040).
  2-Methoxy-6-all-trans-polyprenyl-1,4-benzoquinol => 5-Methoxy-2-methyl-3-(all-trans-polyprenyl)benzene-1,4-diol. S-Adenosyl-L-methionine + 2-Methoxy-6-all-trans-polyprenyl-1,4-benzoquinol <=> S-Adenosyl-L-homocysteine + 5-Methoxy-2-methyl-3-(all-trans-polyprenyl)benzene-1,4-diol (R09737, EC 2.1.1.201). Catalysed by demethylmenaquinone methyltransferase / 2-methoxy-6-polyprenyl-1,4-benzoquinol methylase: JWS14_10190.
  3-Demethylubiquinol => Ubiquinol. S-Adenosyl-L-methionine + 3-Demethylubiquinol <=> S-Adenosyl-L-homocysteine + Ubiquinol (R12657, EC 2.1.1.64). Catalysed by 2-polyprenyl-6-hydroxyphenyl methylase / 3-demethylubiquinone-9 3-methyltransferase: ubiG.
  D-Fructose 6-phosphate => D-Mannose 6-phosphate. D-Mannose 6-phosphate <=> D-Fructose 6-phosphate (R00772, EC 5.3.1.8). Catalysed by mannose-6-phosphate isomerase: manA (JWS14_34355).
  D-Mannose 1-phosphate => GDP-mannose. GTP + D-Mannose 1-phosphate <=> Diphosphate + GDP-mannose (R00885, EC 2.7.7.13). Catalysed by mannose-1-phosphate guanylyltransferase: JWS14_34310.
  D-Glucose 1-phosphate => UDP-glucose. UTP + D-Glucose 1-phosphate <=> Diphosphate + UDP-glucose (R00289, EC 2.7.7.9). Catalysed by UTP--glucose-1-phosphate uridylyltransferase: JWS14_30845.
  UDP-glucose => UDP-glucuronate. UDP-glucose + H2O + 2 NAD+ <=> UDP-glucuronate + 2 NADH + 2 H+ (R00286, EC 1.1.1.22). Catalysed by UDPglucose 6-dehydrogenase: JWS14_29855, JWS14_29915, JWS14_49295.
  L-Gulonate => L-Gulono-1,4-lactone. L-Gulono-1,4-lactone + H2O <=> L-Gulonate (R02933, EC 3.1.1.17). Catalysed by gluconolactonase: JWS14_42085.
  2-Oxo-3-hydroxy-4-phosphobutanoate <=> O-Phospho-4-hydroxy-L-threonine. O-Phospho-4-hydroxy-L-threonine + 2-Oxoglutarate <=> 2-Oxo-3-hydroxy-4-phosphobutanoate + L-Glutamate (R05085, EC 2.6.1.52). Catalysed by phosphoserine aminotransferase: JWS14_27530.
  Pyridoxine phosphate => Pyridoxal phosphate. Pyridoxine phosphate + Oxygen <=> Hydrogen peroxide + Pyridoxal phosphate (R00278, EC 1.4.3.5). Catalysed by pyridoxamine 5'-phosphate oxidase: pdxH (JWS14_27540), JWS14_31125.
  (2S)-2-Phospholactate => (2S)-Lactyl-2-diphospho-5'-guanosine. (2S)-2-Phospholactate + GTP <=> (2S)-Lactyl-2-diphospho-5'-guanosine + Diphosphate (R09397, EC 2.7.7.68). Catalysed by 2-phospho-L-lactate/phosphoenolpyruvate guanylyltransferase: cofC (JWS14_25805), cofC (JWS14_35265).
  (2S)-Lactyl-2-diphospho-5'-guanosine + 7,8-Didemethyl-8-hydroxy-5-deazariboflavin => Coenzyme F420-0. 7,8-Didemethyl-8-hydroxy-5-deazariboflavin + (2S)-Lactyl-2-diphospho-5'-guanosine <=> Coenzyme F420-0 + GMP (R09398, EC 2.7.8.28). Catalysed by LPPG:FO 2-phospho-L-lactate transferase: JWS14_25815, JWS14_34325.
  (2R)-O-Phospho-3-sulfolactate => (2R)-3-Sulfolactate. (2R)-O-Phospho-3-sulfolactate + H2O <=> (2R)-3-Sulfolactate + Orthophosphate (R05789, EC 3.1.3.71). Catalysed by 2-phosphosulfolactate phosphatase: JWS14_36145.
  3-Aminopropanal => beta-Alanine. 3-Aminopropanal + NAD+ + H2O <=> beta-Alanine + NADH + H+ (R00904, EC 1.2.1.3). Catalysed by aldehyde dehydrogenase (NAD+): JWS14_00300, JWS14_03985, JWS14_08980, JWS14_10805, JWS14_14580, JWS14_16015, JWS14_16080, JWS14_16220, JWS14_16645, JWS14_20740, JWS14_25025, JWS14_25710, JWS14_25755, JWS14_28405, JWS14_38960, JWS14_41485, JWS14_41660, JWS14_42060, JWS14_44075, JWS14_44210, JWS14_44425.
  8-Amino-7-(carboxyamino)nonanoate => Dethiobiotin. 8-Amino-7-(carboxyamino)nonanoate + ATP <=> Dethiobiotin + ADP + Orthophosphate (R12934, EC 6.3.3.3). Catalysed by dethiobiotin synthetase: bioD.
  Dihydrolipoylprotein => Enzyme N6-(dihydrolipoyl)lysine. Dihydrolipoylprotein + Lipoyl-carrier protein E2 <=> Glycine cleavage system H + Enzyme N6-(dihydrolipoyl)lysine (R12432, EC 2.3.1.204). Catalysed by lipoyl-[GcvH]:protein N-lipoyltransferase: JWS14_04280.
  L-Glutamate => gamma-L-Glutamyl-L-cysteine. ATP + L-Glutamate + L-Cysteine <=> ADP + Orthophosphate + gamma-L-Glutamyl-L-cysteine (R00894, EC 6.3.2.2). Catalysed by glutamate---cysteine ligase: egtA (JWS14_31220).
  D-Ribose 5-phosphate + D-Glyceraldehyde 3-phosphate + L-Glutamine => Pyridoxal phosphate. D-Ribose 5-phosphate + D-Glyceraldehyde 3-phosphate + L-Glutamine <=> Pyridoxal phosphate + L-Glutamate + 3 H2O + Orthophosphate (R10089, EC 4.3.3.6). Catalysed by pyridoxal 5'-phosphate synthase pdxS subunit: pdxS (JWS14_37095); pyridoxal 5'-phosphate synthase pdxT subunit: pdxT (JWS14_37115).
  Chorismate => 4-Amino-4-deoxychorismate. Chorismate + L-Glutamine <=> 4-Amino-4-deoxychorismate + L-Glutamate (R01716, EC 2.6.1.85). Catalysed by para-aminobenzoate synthetase component II: JWS14_19945; para-aminobenzoate synthetase: pabB (JWS14_00575), pabB (JWS14_16805), pabB (JWS14_33275).
  4-Amino-4-deoxychorismate => 4-Aminobenzoate. 4-Amino-4-deoxychorismate <=> 4-Aminobenzoate + Pyruvate (R05553, EC 4.1.3.38). Catalysed by 4-amino-4-deoxychorismate lyase: JWS14_09345, JWS14_26815.
  Phylloquinone => Phylloquinol. Phylloquinone + NADH + H+ <=> Phylloquinol + NAD+ (R03816, EC 1.6.5.2). Catalysed by NAD(P)H dehydrogenase (quinone): JWS14_24610, JWS14_34525; NAD(P)H dehydrogenase (quinone): JWS14_11180, JWS14_20130, JWS14_41730, JWS14_41760.
  Heme => Heme O. Heme + H2O + trans,trans-Farnesyl diphosphate <=> Heme O + Diphosphate (R07411, EC 2.5.1.141). Catalysed by heme o synthase: JWS14_37615.
  Heme O => Heme A. Heme O + H2O + 2 Acceptor <=> Heme A + 2 Reduced acceptor (R07412, EC 1.17.99.9). Catalysed by heme a synthase: JWS14_37630.
  GTP => 7,8-Dihydroneopterin 3'-triphosphate. GTP + H2O <=> 7,8-Dihydroneopterin 3'-triphosphate + Formate (R00424, EC 3.5.4.16). Catalysed by GTP cyclohydrolase IA: folE (JWS14_23835).
  4-Methyl-5-(2-phosphooxyethyl)thiazole + 4-Amino-5-hydroxymethyl-2-methylpyrimidine diphosphate => Thiamin monophosphate. 4-Amino-5-hydroxymethyl-2-methylpyrimidine diphosphate + 4-Methyl-5-(2-phosphooxyethyl)thiazole <=> Diphosphate + Thiamin monophosphate (R03223, EC 2.5.1.3). Catalysed by thiamine-phosphate pyrophosphorylase: JWS14_11445.
  Menaquinone => Menaquinol. Menaquinone + H+ + NADH <=> Menaquinol + NAD+ (R02964, EC 1.6.5.2). Catalysed by NAD(P)H dehydrogenase (quinone): JWS14_24610, JWS14_34525; NAD(P)H dehydrogenase (quinone): JWS14_11180, JWS14_20130, JWS14_41730, JWS14_41760.
  NAD+ => NADP+. ATP + NAD+ <=> ADP + NADP+ (R00104, EC 2.7.1.23). Catalysed by NAD+ kinase: JWS14_04880.
  Dihydrofolate <=> Folate. Dihydrofolate + NAD+ <=> Folate + NADH + H+ (R02235, EC 1.5.1.3). Catalysed by dihydrofolate reductase: JWS14_11725.
  Folate => Tetrahydrofolate. Tetrahydrofolate + 2 NAD+ <=> Folate + 2 NADH + 2 H+ (R00937, EC 1.5.1.3). Catalysed by dihydrofolate reductase: JWS14_11725.
  Tetrahydrofolate <=> THF-L-glutamate. ATP + Tetrahydrofolate + L-Glutamate <=> ADP + Orthophosphate + THF-L-glutamate (R00942, EC 6.3.2.17). Catalysed by dihydrofolate synthase / folylpolyglutamate synthase: JWS14_06810, JWS14_16810.
  Folate => Tetrahydrofolate. Tetrahydrofolate + 2 NADP+ <=> Folate + 2 NADPH + 2 H+ (R00940, EC 1.5.1.3). Catalysed by dihydrofolate reductase: JWS14_11725.
  Dihydrofolate <=> Folate. Dihydrofolate + NADP+ <=> Folate + NADPH + H+ (R02236, EC 1.5.1.3). Catalysed by dihydrofolate reductase: JWS14_11725.
  Thiamine => 5-(2-Hydroxyethyl)-4-methylthiazole + 4-Amino-5-hydroxymethyl-2-methylpyrimidine. Thiamine + H2O <=> 4-Amino-5-hydroxymethyl-2-methylpyrimidine + 5-(2-Hydroxyethyl)-4-methylthiazole + H+ (R02133, EC 3.5.99.2). Catalysed by thiaminase (transcriptional activator TenA): JWS14_08210.
  4-Amino-5-hydroxymethyl-2-methylpyrimidine => 4-Amino-2-methyl-5-(phosphooxymethyl)pyrimidine. ATP + 4-Amino-5-hydroxymethyl-2-methylpyrimidine <=> ADP + 4-Amino-2-methyl-5-(phosphooxymethyl)pyrimidine (R03471, EC 2.7.1.49). Catalysed by hydroxymethylpyrimidine/phosphomethylpyrimidine kinase: thiD.
  Enzyme N6-(dihydrolipoyl)lysine <=> Enzyme N6-(lipoyl)lysine. Enzyme N6-(dihydrolipoyl)lysine + NAD+ <=> Enzyme N6-(lipoyl)lysine + NADH + H+ (R07618, EC 1.8.1.4). Catalysed by dihydrolipoyl dehydrogenase: lpdA (JWS14_03745), lpdA (JWS14_11195), lpdA (JWS14_15230), lpdA (JWS14_16905), lpdA (JWS14_17580), lpdA (JWS14_28915), lpdA (JWS14_42325).
  L-Methionine => S-Adenosyl-L-methionine. Orthophosphate + Diphosphate + S-Adenosyl-L-methionine <=> ATP + L-Methionine + H2O (R00177, EC 2.5.1.6). Catalysed by S-adenosylmethionine synthetase: JWS14_37470.
  Nicotinamide => Nicotinate. Nicotinamide + H2O <=> Nicotinate + Ammonia (R01268, EC 3.5.1.19). Catalysed by nicotinamidase/pyrazinamidase: JWS14_07425.
  Nicotinate => Nicotinate D-ribonucleotide. Nicotinate D-ribonucleotide + Diphosphate + ADP + Orthophosphate <=> Nicotinate + 5-Phospho-alpha-D-ribose 1-diphosphate + ATP + H2O + H+ (R01724, EC 6.3.4.21). Catalysed by nicotinate phosphoribosyltransferase: JWS14_07420.
  Cob(I)alamin => Cobamide coenzyme. ATP + Cob(I)alamin <=> Triphosphate + Cobamide coenzyme (R01492, EC 2.5.1.17). Catalysed by cob(I)alamin adenosyltransferase: JWS14_07570; cob(I)alamin adenosyltransferase: cobO.
  3-(4-Hydroxyphenyl)pyruvate => Homogentisate. 3-(4-Hydroxyphenyl)pyruvate + Oxygen <=> Homogentisate + CO2 (R02521, EC 1.13.11.27). Catalysed by 4-hydroxyphenylpyruvate dioxygenase: hppD (JWS14_10420), hppD (JWS14_16330), hppD (JWS14_27915).
  L-Cysteine => [Enzyme]-S-sulfanylcysteine. [Enzyme]-cysteine + L-Cysteine <=> [Enzyme]-S-sulfanylcysteine + L-Alanine (R07460, EC 2.8.1.7). Catalysed by cysteine desulfurase: JWS14_31215, JWS14_35075.
  Reduced FMN => Dimethylbenzimidazole. Reduced FMN + Oxygen <=> Dimethylbenzimidazole + D-Erythrose 4-phosphate + H2O (R09083, EC 1.13.11.79). Catalysed by 5,6-dimethylbenzimidazole synthase: bluB (JWS14_34870).
  7,8-Dihydrobiopterin => Tetrahydrobiopterin. Tetrahydrobiopterin + NADP+ <=> 7,8-Dihydrobiopterin + NADPH + H+ (R11765, EC 1.5.1.3). Catalysed by dihydrofolate reductase: JWS14_11725.
  THF-polyglutamate <=> THF-polyglutamate. ATP + THF-polyglutamate(n) + L-Glutamate <=> ADP + Orthophosphate + THF-polyglutamate(n+1) (R04241, EC 6.3.2.17). Catalysed by dihydrofolate synthase / folylpolyglutamate synthase: JWS14_06810, JWS14_16810.

[Modules complete in this genome]
  Adenine ribonucleotide biosynthesis, IMP => ADP,ATP (M00049)
  Pyrimidine ribonucleotide biosynthesis, UMP => UDP/UTP,CDP/CTP (M00052)
  NAD biosynthesis, aspartate => quinolinate => NAD (M00115)
  Pantothenate biosynthesis, valine/L-aspartate => pantothenate (M00119)
  Coenzyme A biosynthesis, pantothenate => CoA (M00120)
  Cobalamin biosynthesis, cobyrinate a,c-diamide => cobalamin (M00122)
  Biotin biosynthesis, pimeloyl-ACP/CoA => biotin (M00123)
  Siroheme biosynthesis, glutamyl-tRNA => siroheme (M00846)
  Lipoic acid biosynthesis, plants and bacteria, octanoyl-ACP => dihydrolipoyl-E2/H (M00881)
  Heme biosynthesis, bacteria, glutamyl-tRNA => coproporphyrin III => heme (M00926)
  Cobalamin biosynthesis, aerobic, uroporphyrinogen III => precorrin 2 => cobyrinate a,c-diamide (M00925)
  Pyridoxal phosphate biosynthesis, R5P + glyceraldehyde-3P + glutamine => pyridoxal-P (M00916)
